Cardiolipin Biosynthesis CL(13:0/16:0/a-17:0/a-25:0) (SMP0195118)

Organism: Homo sapiens
Category: Metabolite Pathway / Metabolic

Description
Cardiolipin (CL) is an important component of the inner mitochondrial membrane where it constitutes about 20% of the total lipid composition. It is essential for the optimal function of numerous enzymes that are involved in mitochondrial energy metabolism (Wikipedia). Cardiolipin biosynthesis occurs mainly in the mitochondria, but there also exists an alternative synthesis route for CDP-diacylglycerol that takes place in the endoplasmic reticulum. This second route may supplement this pathway. All membrane-localized enzymes are coloured dark green in the image. First, dihydroxyacetone phosphate (or glycerone phosphate) from glycolysis is used by the cytosolic enzyme glycerol-3-phosphate dehydrogenase [NAD(+)] to synthesize sn-glycerol 3-phosphate. Second, the mitochondrial outer membrane enzyme glycerol-3-phosphate acyltransferase esterifies an acyl-group to the sn-1 position of sn-glycerol 3-phosphate to form 1-acyl-sn-glycerol 3-phosphate (lysophosphatidic acid or LPA). Third, the enzyme 1-acyl-sn-glycerol-3-phosphate acyltransferase converts LPA into phosphatidic acid (PA or 1,2-diacyl-sn-glycerol 3-phosphate) by esterifying an acyl-group to the sn-2 position of the glycerol backbone. PA is then transferred to the inner mitochondrial membrane to continue cardiolipin synthesis. Fourth, magnesium-dependent phosphatidate cytidylyltransferase catalyzes the conversion of PA into CDP-diacylglycerol. Fifth, CDP-diacylglycerol--glycerol-3-phosphate 3-phosphatidyltransferase synthesizes phosphatidylglycerophosphate (PGP). Sixth, phosphatidylglycerophosphatase and protein-tyrosine phosphatase dephosphorylates PGP to form phosphatidylglycerol (PG). Last, cardiolipin synthase catalyzes the synthesis of cardiolipin by transferring a phosphatidyl group from a second CDP-diacylglycerol to PG. It requires a divalent metal cation cofactor.

Reactions among these elements
1. Dihydroxyacetone phosphate + NADH => Glycerol 3-phosphate + NAD; enzyme: Glycerol-3-phosphate dehydrogenase [NAD(+)], cytoplasmic (GPD1)

Proteins
Glycerol-3-phosphate dehydrogenase [NAD(+)], cytoplasmic (GPD1, P21695); 1-Acyl-sn-glycerol-3-phosphate acyltransferase epsilon (AGPAT5, Q9NUQ2); Phosphatidate cytidylyltransferase 2 (CDS2, O95674); CDP-diacylglycerol--glycerol-3-phosphate 3-phosphatidyltransferase, mitochondrial (PGS1, Q32NB8); Phosphatidylglycerophosphatase and protein-tyrosine phosphatase 1 (PTPMT1, Q8WUK0); Cardiolipin synthase (CRLS1, Q9UJA2); Glycerol-3-phosphate acyltransferase

Genes in the diagram
GPAM

Metabolites
CDP-DG(a-17:0/a-25:0); Coenzyme A; Cytidine monophosphate; Cytidine triphosphate; Dihydroxyacetone phosphate; Glycerol 3-phosphate; Hydrogen Ion; NAD; NADH; PG(16:0/16:0); Phosphate; Pyrophosphate; Tridecanoyl-CoA; Water

References
PMID 16678169, PMID 21173190, PMID 22409430, PMID 16460752, PMID 24549054, PMID 7772607, PMID 14702039, PMID 17974005